Escherichia coli 042 (maitevs/proyecto_redes): Histidine metabolism
Organism: Escherichia coli 042
17 reactions and 21 genes.
The model file names no subsystems; reactions are grouped by the subsystem or pathway that their identifiers have in BiGG, VMH, KEGG or MetaCyc, so a group may be only a fragment of its pathway.

1. Formimidoylglutamase, EC 3.5.3.8
   H2O + N-formimino glutamate → L-glutamate + Formamide  (cytosol)
   Genes: EC042_RS23355

2. Iad[c] amidohydrolase
   H2O + Indole-3-acetamide → Indole-3-acetate + Ammonium  (cytosol)
   Genes: EC042_RS01280

3. Phosphoribosylpyrophosphate Synthetase, EC 2.7.6.1
   ATP-energy + Alpha-D-ribose 5-phosphate ⇌ AMP + H+ + 5-Phospho-alpha-D-ribose 1-diphosphate  (cytosol)
   Genes: WP_001298109.1 or EC042_RS06640

4. ATP phosphoribosyltransferase, EC 2.4.2.17
   ATP-energy + 5-Phospho-alpha-D-ribose 1-diphosphate → Diphosphate + 1-(5-Phosphoribosyl)-ATP  (cytosol)
   Genes: 216592_3_2361_1_peg

5. Phosphoribosyl-ATP pyrophosphatase, EC 3.6.1.31
   H2O + 1-(5-Phosphoribosyl)-ATP → H+ + Diphosphate + 1-(5-Phosphoribosyl)-AMP  (cytosol)
   Genes: 216592_3_2368_5_4_peg

6. Phosphoribosyl-AMP cyclohydrolase, EC 3.5.4.19
   H2O + 1-(5-Phosphoribosyl)-AMP → 1-(5-Phosphoribosyl)-5-[(5-phosphoribosylamino)methylideneamino]imidazole-4-carboxamide  (cytosol)
   Genes: 216592_3_2368_5_4_peg

7. 1-(5-phosphoribosyl)-5-[(5-phosphoribosylamino)methylideneamino)imidazole-4-carboxamide isomerase, EC 5.3.1.16
   1-(5-Phosphoribosyl)-5-[(5-phosphoribosylamino)methylideneamino]imidazole-4-carboxamide ⇌ 5-[(5-phospho-1-deoxyribulos-1-ylamino)methylideneamino]-1-(5-phosphoribosyl)imidazole-4-carboxamide  (cytosol)
   Genes: 216592_3_2366_6_peg

8. Imidazole-glycerol-3-phosphate synthase, EC 2.4.2.-, 4.1.3.-, 4.3.2.
   L-glutamine + 5-[(5-phospho-1-deoxyribulos-1-ylamino)methylideneamino]-1-(5-phosphoribosyl)imidazole-4-carboxamide → 5-Amino-1-(5-Phospho-D-ribosyl)imidazole-4-carboxamide + D-erythro-1-(Imidazol-4-yl)glycerol 3-phosphate + L-glutamate + H+  (cytosol)
   Genes: 216592_3_2365_7_peg

9. Imidazoleglycerol-phosphate dehydratase, EC 4.2.1.19
   D-erythro-1-(Imidazol-4-yl)glycerol 3-phosphate → H2O + 3-(Imidazol-4-yl)-2-oxopropyl phosphate  (cytosol)
   Genes: 216592_3_2364_11_8_peg

10. Histidinol-phosphatase, EC 3.1.3.15
   H2O + L-Histidinol phosphate → L-Histidinol + phosphate  (cytosol)
   Genes: 216592_3_2364_11_8_peg

11. Histidinol dehydrogenase, EC 1.1.1.23
   H2O + L-Histidinol + 2 NAD+ → 3 H+ + L-histidine + 2 NADH  (cytosol)
   Genes: 216592_3_2362_15_peg

12. Histidine Decarboxylase, EC 4.1.1.22, 4.1.1.28
   H+ + L-histidine → CO2 + Histamine  (cytosol)
   Genes: WP_001005578.1 or EC042_RS23100

13. Histidase
   L-histidine → Ammonium + Urocanate  (cytosol)
   Genes: EC042_RS27525 or WP_001316209.1

14. L-histidinol:NAD+ oxidoreductase
   L-Histidinol + NAD+ ⇌ H+ + L-Histidinal + NADH  (cytosol)
   Genes: EC042_RS12130 or WP_001306412.1 or EC042_RS12130 or WP_001306412.1

15. L-histidinal:NAD+ oxidoreductase
   H2O + L-Histidinal + NAD+ → 2 H+ + L-histidine + NADH  (cytosol)
   Genes: EC042_RS12130 or WP_001306412.1 or EC042_RS12130 or WP_001306412.1

16. Imidazole Acetaldeyde Dehydrogenase, EC 1.2.1.3
   H2O + Imidazole-4-acetaldehyde + NAD+ → 2 H+ + Imidazol-4-ylacetate + NADH  (cytosol)
   Genes: WP_000115951.1 or WP_014639341.1 or WP_000153502.1 or WP_001075657.1

17. N-Formyl-L-aspartate amidohydrolase
   H2O + N-Formyl-L-aspartate ⇌ L-aspartate + Formate  (cytosol)
   Genes: EC042_RS10270

Genes: WP_001005578.1, EC042_RS23100, EC042_RS23355, 216592_3_2361_1_peg, 216592_3_2362_15_peg, 216592_3_2365_7_peg, 216592_3_2364_11_8_peg, 216592_3_2368_5_4_peg, 216592_3_2366_6_peg, EC042_RS01280, WP_001298109.1, EC042_RS06640, EC042_RS27525, WP_001316209.1, WP_000115951.1, WP_014639341.1, WP_000153502.1, WP_001075657.1, EC042_RS12130, WP_001306412.1, EC042_RS10270